Cell Envelope Biosynthesis in an organism or community that the file does not name
Subsystem of M_xanthus_model_V3_hdca_ttdca (BondonMickael/M_xanthus-E_coli-Predation), a genome-scale metabolic model of an organism or community that the file does not name. It holds 8 reactions and 10 genes.
The model file names no subsystems; reactions are grouped by the subsystem or pathway that their identifiers have in BiGG, VMH, KEGG or MetaCyc, so a group may be only a fragment of its pathway.

- ACP + ATP + hexadecenoate → AMP + Hexadecenoyl-ACP + PPi in the cytosol. acyl-[acyl-carrier-protein] synthetase  (n-C16:1) (EC 6.2.1.20), encoded by MXAN_3949 and MXAN_3894 and MXAN_6392 and MXAN_4769 and MXAN_6637.
- (R)-3-hydroxy-cis-dodec-5-enoyl-[acyl-carrier protein] ⇌ H2O + trans-3-cis-5-dodecenoyl-[acyl-carrier protein] in the cytosol. 3-hydroxyacyl-[acyl-carrier-protein] dehydratase (n-C12:1) (EC 4.2.1.61), encoded by MXAN_6393 and MXAN_4725 and MXAN_6397.
- H2O + Tetradecenoyl-CoA → CoA + 2 H+ + tetradecenoate in the cytosol. fatty-acid-CoA thioesterase (tetradecenoate), encoded by MXAN_3828.
- ACP + ATP + tetradecenoate → AMP + PPi + Tetradecenoyl-ACP in the cytosol. acyl-[acyl-carrier-protein] synthetase  (n-C14:1) (EC 6.2.1.20), encoded by MXAN_3949 and MXAN_3894 and MXAN_6392 and MXAN_4769 and MXAN_6637.
- ACP + ATP + ddca ⇌ AMP + Dodecanoyl-ACP + PPi in the cytosol. laurate-[acyl-carrier-protein] ligase [c] (EC 6.2.1.20), encoded by MXAN_3949 and MXAN_3894 and MXAN_6392 and MXAN_4769 and MXAN_6637.
- R-3-Hydroxyoctadecanoyl-acyl-carrierprotein- ⇌ trans-octadec-2-enoyl-[acyl-carrier protein] + H2O in the cytosol. 3-hydroxyacyl-[acyl-carrier-protein] dehydratase (n-C18:0) (EC 4.2.1.61), encoded by MXAN_6393 and MXAN_4725 and MXAN_6397.
- trans-octadec-2-enoyl-[acyl-carrier protein] + H+ + NADH ⇌ NAD + Octadecanoyl-ACP in the cytosol. enoyl-[acyl-carrier-protein] reductase (NADH) (n-C18:0) (EC 1.3.1.9), encoded by MXAN_6034.
- (R)-3-hydroxy-cis-myristol-7-eoyl-[acyl-carrier protein] ⇌ H2O + trans-3-cis-7-myristoleoyl-[acyl-carrier protein] in the cytosol. 3-hydroxyacyl-[acyl-carrier-protein] dehydratase (n-C14:1) (EC 4.2.1.61), encoded by MXAN_6393 and MXAN_4725 and MXAN_6397.

Genes: MXAN_3949, MXAN_3894, MXAN_6392, MXAN_4769, MXAN_6637, MXAN_6393, MXAN_4725, MXAN_6397, MXAN_3828, MXAN_6034